AGORA 1.03 Roseburia inulinivorans DSM 16841: Plant polysaccharide degradation
Organism: Roseburia inulinivorans DSM 16841
10 reactions and 3 genes.

- 29 Water + Chicory inulin, 30 monosaccharide units (29 fru, 1 glc) on average => 29 D-Fructose + D-glucose in the cytosol. Inulin degradation by beta-2->1-fructanase, no gene assigned.
- 2 Water + Kestose (2 fru, 1 glc inulin-type fructo-oligosaccharide) => 2 D-Fructose + D-glucose in the extracellular space. Beta-2-1 fructan degradation, extracellular, no gene assigned.
- 4 Water + Kestopentaose (4 fru, 1 glc inulin-type fructo-oligosaccharide) => 4 D-Fructose + D-glucose in the extracellular space. Beta-2-1 fructan degradation, extracellular, no gene assigned.
- 3 Water + Kestotetraose (3 fru, 1 glc inulin-type fructo-oligosaccharide) => 3 D-Fructose + D-glucose in the extracellular space. Beta-2-1 fructan degradation, extracellular, no gene assigned.
- Water + mannotriose (beta-1,4) <=> D-Galactose + Melibiose in the cytosol. Alpha-galactosidase (EC 3.2.1.22), encoded by 622312.4.peg.1102 or 622312.4.peg.1973.
- Water + Stachyose <=> D-Galactose + Raffinose in the cytosol. a-galactosidase (stachyose), encoded by 622312.4.peg.1102 or 622312.4.peg.1973.
- Water + Raffinose => D-Galactose + Sucrose in the cytosol. Raffinose galactohydrolase (EC 3.2.1, 3.2.1.22), encoded by 622312.4.peg.1102 or 622312.4.peg.1973.
- Water + Sucrose => D-Fructose + D-glucose in the cytosol. sucrose hydrolyzing enzyme (EC 2.4.1.10, 2.4.1.4, 2.4.1.9), no gene assigned.
- Water + Raffinose => D-Fructose + Melibiose in the cytosol. raffinose hydrolyzing enzyme (EC 3.2.1.26), encoded by 622312.4.peg.3417.
- Water + Melibiose => D-Galactose + D-glucose in the cytosol. a-galactosidase (melibiose) (EC 3.2.1.22), encoded by 622312.4.peg.1102 or 622312.4.peg.1973.